The Consensus Genome-Scale Metabolic Model of Yeast (hongzhonglu/digital_cell_course): C5-branched dibasic acid metabolism
Organism: Saccharomyces cerevisiae S288C
4 reactions and 3 genes.

1. itaconate-CoA ligase (ADP-forming) (r_0668), EC 6.2.1.5
   ATP + CoA + itaconate ⇌ ADP + itaconyl-CoA + phosphate  (mitochondrion)
   Genes: LSC2 [YGR244C] and LSC1 [YOR142W]
   Evidence: PMID 9874242

2. spontaneous cis-aconitate(3-) to trans-aconitate (r_1008)
   cis-aconitate ⇌ trans-aconitate  (mitochondrion)
   Evidence: PMID 11329290

3. spontaneous cis-aconitate(3-) to trans-aconitate (r_1009)
   cis-aconitate ⇌ trans-aconitate  (cytoplasm)
   Evidence: PMID 11329290

4. 4-hydroxy-4-methyl-2-oxoglutarate pyruvate-lyase (pyruvate-forming) (r_4184), EC 4.1.3.17, 4.1.1.3
   4-hydroxy-4-methyl-2-oxoglutarate ⇌ 2 pyruvate  (cytoplasm)
   Genes: YER010C
   Note: added after new annotation (PR #142)

Genes: LSC2, LSC1, YER010C